One subsystem of AGORA2 Cronobacter sakazakii ES35, a genome-scale metabolic model of Cronobacter sakazakii ES35, version 2.01: 34 reactions and 36 genes.

1. acyl-CoA dehydrogenase (Isobutiryl-CoA), EC 1.3.8.1
   2 isobutyryl-CoA(4-) + O2 → 2 2-Methylprop-2-enoyl-CoA + 2 H2O  (cytosol)
   Genes: UQ1_RS0106060

2. L-2-aminohexanedioate:L-cysteine:L-valine ligase (AMP-forming, valine-inverting)
   L-2-aminoadipate(1-) + 3 ATP + L-cysteine + H2O + L-valine ⇌ 3 AMP + delta(L-2-Aminoadipyl)-L-cysteinyl-D-valine + 3 H+ + 3 Diphosphate  (cytosol)
   Genes: gshB

3. dihydroxy-acid dehydratase (2,3-dihydroxy-3-methylbutanoate), EC 4.2.1.9
   (R)-2,3-Dihydroxy-3-methylbutanoate → 3-methyl-2-oxobutanoate + H2O  (cytosol)
   Genes: 1159614.3.640.peg

4. 3-methyl-2-oxobutanoate synthase, EC 2.3.3.13, 4.1.3.12
   3-Carboxy-3-hydroxy-4-methylpentanoate + CoA + H+ ⇌ 3-methyl-2-oxobutanoate + Acetyl-CoA + H2O  (cytosol)
   Genes: 1159614.3.776.peg

5. Valine Transaminase, EC 2.6.1.42, 2.6.1.6
   2-Oxoglutarate + L-valine ⇌ 3-methyl-2-oxobutanoate + L-glutamate  (cytosol)
   Genes: 1159614.3.641_18.peg

6. Valine-pyruvate aminotransferase, reversible, EC 2.6.1.66
   Pyruvate + L-valine ⇌ 3-methyl-2-oxobutanoate + L-alanine  (cytosol)
   Genes: 1159614.3.310.peg

7. Isoleucine Transaminase, EC 2.6.1.42
   2-Oxoglutarate + L-isoleucine ⇌ 3-methyl-2-oxopentanoate + L-glutamate  (cytosol)
   Genes: 1159614.3.641_18.peg

8. 2-oxoisovalerate dehydrogenase (acylating; 3-methyl-2-oxopentanoate), EC 1.2.1.25
   3-methyl-2-oxopentanoate + CoA + NAD+ → 2-methylbutanoyl-CoA(4-) + CO2 + NADH  (cytosol)

9. (S)-2-methylbutanoyl-CoA:oxygen 2,3-oxidoreductase, EC 1.3.8.1
   2 2-methylbutanoyl-CoA(4-) + O2 → 2 2-methylcrotonoyl-CoA(4-) + 2 H2O  (cytosol)
   Genes: UQ1_RS0106060

10. Leucine Transaminase, EC 2.6.1.42, 2.6.1.6, 2.6.1.67
   2-Oxoglutarate + L-leucine ⇌ 4-methyl-2-oxopentanoate + L-glutamate  (cytosol)
   Genes: 1159614.3.641_18.peg

11. 2-oxoisovalerate dehydrogenase (acylating; 4-methyl-2-oxopentaoate), EC 1.2.1.25
   4-methyl-2-oxopentanoate + CoA + NAD+ ⇌ CO2 + Isovaleryl-CoA + NADH  (cytosol)

12. 3-Methylbutanoyl-CoA:(acceptor) 2,3-oxidoreductase, EC 1.3.8.4
   FAD + Isovaleryl-CoA ⇌ 3-methylbut-2-enoyl-CoA(4-) + FADH2  (cytosol)
   Genes: CsakCS931_RS18775

13. 3 hydroxyisobutyrate dehydrogenase, EC 1.1.1.31
   3-hydroxy-2-methylpropanoate + NAD+ → 2-methyl-3-oxopropanoate + H+ + NADH  (cytosol)
   Genes: UQ1_RS0103165 or WP_071601443.1 or UQ1_RS0115660

14. methylmalonate-semialdehyde dehydrogenase, EC 1.2.1.27
   2-methyl-3-oxopropanoate + CoA + NAD+ → CO2 + NADH + Propanoyl-CoA  (cytosol)
   Genes: UQ1_RS0106460

15. (2R,3S)-3-methylmalate:NAD+ oxidoreductase
   D-erythro-3-Methylmalate + NAD+ → 2-Oxobutanoate + CO2 + NADH  (cytosol)
   Genes: 1159614.3.777.peg

16. (S)-2-Aceto-2-hydroxybutanoate pyruvate-lyase (carboxylating), EC 2.2.1.6
   2-Oxobutanoate + Hydroxy ethyl Thiamin diphosphate ⇌ (S)-2-Aceto-2-hydroxybutanoate + Thiamine diphosphate  (cytosol)
   Genes: 1159614.3.642_7.peg or 1159614.3.643_6.peg or 1159614.3.772_7.peg or 1159614.3.773_6.peg

17. (S)-2-Aceto-2-hydroxybutanoate isomerase, EC 1.1.1.86, 5.4.99.3
   (S)-2-Aceto-2-hydroxybutanoate ⇌ (R)-3-Hydroxy-3-methyl-2-oxopentanoate  (cytosol)
   Genes: (ilvC or UQ1_RS0103495) or (UQ1_RS0103495 or ilvC)

18. (R)-2,3-Dihydroxy-3-methylpentanoate:NADP+ oxidoreductase, EC 1.1.1.86
   (R)-2,3-Dihydroxy-3-methylpentanoate + NADP+ ⇌ (R)-3-Hydroxy-3-methyl-2-oxopentanoate + H+ + NADPH  (cytosol)
   Genes: (ilvC or UQ1_RS0103495) or (ilvC or UQ1_RS0103495)

19. ketol-acid reductoisomerase (2-Acetolactate), EC 1.1.1.86
   (S)-2-Aceto-2-hydroxybutanoate + H+ + NADPH ⇌ (R)-2,3-Dihydroxy-3-methylpentanoate + NADP+  (cytosol)
   Genes: 1159614.3.637.peg

20. Dihydroxy-acid dehydratase (2,3-dihydroxy-3-methylpentanoate), EC 4.2.1.9
   (R)-2,3-Dihydroxy-3-methylpentanoate → 3-methyl-2-oxopentanoate + H2O  (cytosol)
   Genes: 1159614.3.640.peg

21. pyruvatethiamin diphosphate acetaldehydetransferase, EC 2.2.1.6
   H+ + Pyruvate + Thiamine diphosphate → CO2 + Hydroxy ethyl Thiamin diphosphate  (cytosol)
   Genes: (CsakCS931_RS01575 or UQ1_RS0115820) or ((UQ1_RS0103525 or UQ1_RS0104140) and (UQ1_RS0103520 or ilvN or UQ1_RS0104135)) or UQ1_RS0115770 or UQ1_RS0103965 or WP_038860344.1 or (UQ1_RS0115820 or CsakCS931_RS01575)

22. 2-Acetolactate pyruvate-lyase (carboxylating), EC 2.2.1.6
   (S)-2-Acetolactate + Thiamine diphosphate ⇌ Hydroxy ethyl Thiamin diphosphate + Pyruvate  (cytosol)
   Genes: 1159614.3.642_7.peg or 1159614.3.643_6.peg or 1159614.3.772_7.peg or 1159614.3.773_6.peg

23. acetolactate synthase, EC 2.2.1.6
   H+ + 2 Pyruvate → (S)-2-Acetolactate + CO2  (cytosol)
   Genes: WP_038860344.1

24. (S)-2-Acetolactate isomerase, EC 5.4.99.3, 1.1.1.86
   (S)-2-Acetolactate ⇌ 2-Oxo-3-hydroxyisovalerate  (cytosol)
   Genes: 1159614.3.637.peg

25. ketol-acid reductoisomerase (2,3-dihydroxy-3-methylbutanoate), EC 1.1.1.86
   (R)-2,3-Dihydroxy-3-methylbutanoate + NADP+ ⇌ 2-Oxo-3-hydroxyisovalerate + H+ + NADPH  (cytosol)
   Genes: 1159614.3.637.peg

26. ketol-acid reductoisomerase (2,3-dihydroxy-3-methylbutanoate), EC 1.1.1.86
   (R)-2,3-Dihydroxy-3-methylbutanoate + NADP+ ⇌ (S)-2-Acetolactate + H+ + NADPH  (cytosol)
   Genes: 1159614.3.637.peg

27. Lipoamide synthase, EC 1.2.4.1
   S-Acetyldihydrolipoamide + Thiamine diphosphate → Hydroxy ethyl Thiamin diphosphate + lipoamide  (cytosol)
   Genes: UQ1_RS0103965

28. 3-isopropylmalate dehydrogenase (EC 1.1.1.85)
   3-Carboxy-2-hydroxy-4-methylpentanoate + NAD+ ⇌ 3-Carboxy-4-methyl-2-oxopentanoate + H+ + NADH  (cytosol)
   Genes: 1159614.3.777.peg

29. 2-Oxo-4-methyl-3-carboxypentanoate decarboxylation, EC 1.1.1.85
   3-Carboxy-4-methyl-2-oxopentanoate + H+ → 4-methyl-2-oxopentanoate + CO2  (cytosol)

30. 3-isopropylmalate dehydratase, EC 4.2.1.33
   3-Carboxy-2-hydroxy-4-methylpentanoate ⇌ 2-Isopropylmaleate + H2O  (cytosol)
   Genes: 1159614.3.778_15.peg or 1159614.3.779_16.peg

31. 2-isopropylmalate hydratase, EC 4.2.1.33
   2-Isopropylmaleate + H2O ⇌ 3-Carboxy-3-hydroxy-4-methylpentanoate  (cytosol)
   Genes: 1159614.3.778_15.peg or 1159614.3.779_16.peg

32. 2-Methylacetyl-CoA thiolase, EC 2.3.1.16
   2-methylacetoacetyl-CoA(4-) + CoA → Acetyl-CoA + Propanoyl-CoA  (cytosol)
   Genes: UQ1_RS0115665 or fadI or fadA or UQ1_RS0103170

33. (2R,3S)-2-methylmalyl-CoA hydro-lyase (2-methylfumaryl-CoA-forming)
   L-erythro-3-Methylmalyl-CoA ⇌ H2O + H+ + Mesaconyl-CoA  (cytosol)
   Genes: UQ1_RS0115660 or WP_038860058.1 or UQ1_RS0103165

34. methylmalonate-semialdehyde dehydrogenase (malonic semialdehyde), EC 1.2.1.27
   CoA + 3-oxopropanoate + NAD+ → Acetyl-CoA + CO2 + NADH  (cytosol)
   Genes: UQ1_RS0106460

Genes: ilvC, UQ1_RS0103495, 1159614.3.776.peg, 1159614.3.642_7.peg, 1159614.3.643_6.peg, 1159614.3.772_7.peg, 1159614.3.773_6.peg, WP_038860344.1, CsakCS931_RS01575, UQ1_RS0115820, UQ1_RS0103525, UQ1_RS0104140, UQ1_RS0103520, ilvN, UQ1_RS0104135, UQ1_RS0115770, UQ1_RS0103965, UQ1_RS0106060, CsakCS931_RS18775, gshB, 1159614.3.637.peg, 1159614.3.640.peg, UQ1_RS0103165, WP_071601443.1, UQ1_RS0115660, 1159614.3.641_18.peg, 1159614.3.777.peg, 1159614.3.778_15.peg, 1159614.3.779_16.peg, UQ1_RS0115665, fadI, fadA, UQ1_RS0103170, WP_038860058.1, UQ1_RS0106460, 1159614.3.310.peg

Subsystem: Valine, leucine, and isoleucine metabolism